One subsystem of model_lplantarum_diamond (BioSystemsUM/merlinv4_paper), a genome-scale metabolic model of Lactiplantibacillus plantarum WCFS1: 121 reactions and 112 genes.

reaction | equation | compartment | EC | gene rule | PMID
L-Homoserine + NADP+ <=> L-Aspartate 4-semialdehyde + NADPH + H+ | NADP+ + L-Homoserine <=> H+ + L-Aspartate 4-semialdehyde + NADPH | inside | 1.1.1.3 | lp_2535 or lp_0571 | -
L-Homoserine + NAD+ <=> L-Aspartate 4-semialdehyde + NADH + H+ | NAD+ + L-Homoserine <=> H+ + L-Aspartate 4-semialdehyde + NADH | inside | 1.1.1.3 | lp_2535 or lp_0571 | -
L-Aspartate 4-semialdehyde + Orthophosphate + NADP+ <=> 4-Phospho-L-aspartate + NADPH + H+ | NADP+ + L-Aspartate 4-semialdehyde + Orthophosphate <=> H+ + 4-Phospho-L-aspartate + NADPH | inside | 1.2.1.11 | lp_2570 or lp_1346 | -
ATP + L-Aspartate <=> ADP + 4-Phospho-L-aspartate | L-Aspartate + ATP <=> ADP + 4-Phospho-L-aspartate | inside | 2.7.2.4 | lp_0979 | -
L-Aspartate 4-semialdehyde + Pyruvate <=> (2S,4S)-4-Hydroxy-2,3,4,5-tetrahydrodipicolinate + H2O | L-Aspartate 4-semialdehyde + Pyruvate <=> H2O + (2S,4S)-4-Hydroxy-2,3,4,5-tetrahydrodipicolinate | inside | 4.3.3.7 | lp_2685 or lp_2123 | -
2,3,4,5-Tetrahydrodipicolinate + NADP+ + H2O <=> (2S,4S)-4-Hydroxy-2,3,4,5-tetrahydrodipicolinate + NADPH + H+ | H2O + 2,3,4,5-Tetrahydrodipicolinate + NADP+ <=> H+ + NADPH + (2S,4S)-4-Hydroxy-2,3,4,5-tetrahydrodipicolinate | inside | 1.17.1.8 | lp_1874 | -
2,3,4,5-Tetrahydrodipicolinate + NAD+ + H2O <=> (2S,4S)-4-Hydroxy-2,3,4,5-tetrahydrodipicolinate + NADH + H+ | H2O + 2,3,4,5-Tetrahydrodipicolinate + NAD+ <=> H+ + NADH + (2S,4S)-4-Hydroxy-2,3,4,5-tetrahydrodipicolinate | inside | 1.17.1.8 | lp_1874 | -
D-Glycerate + ATP <=> 2-Phospho-D-glycerate + ADP | D-Glycerate + ATP <=> 2-Phospho-D-glycerate + ADP | inside | 2.7.1.165 | lp_3266 | -
2-Phospho-D-glycerate <=> 3-Phospho-D-glycerate | 2-Phospho-D-glycerate <=> 3-Phospho-D-glycerate | inside | 5.4.2.12, 5.4.2.11 | lp_3170 or lp_0597 | -
3-Phospho-D-glycerate + NAD+ <=> 3-Phosphonooxypyruvate + NADH + H+ | NAD+ + 3-Phospho-D-glycerate <=> 3-Phosphonooxypyruvate + H+ + NADH | inside | 1.1.1.95 | lp_0203 | -
O-Phospho-L-serine + 2-Oxoglutarate <=> 3-Phosphonooxypyruvate + L-Glutamate | O-Phospho-L-serine + 2-Oxoglutarate <=> 3-Phosphonooxypyruvate + L-Glutamate | inside | 2.6.1.52 | lp_0204 | -
tRNA(Glu) + L-Glutamate + ATP <=> L-Glutamyl-tRNA(Glu) + Diphosphate + AMP | L-Glutamate + ATP + tRNA(Glu) <=> Diphosphate + L-Glutamyl-tRNA(Glu) + AMP | inside | 6.1.1.17, 6.1.1.24 | lp_0609 | -
L-Glutamate <=> 4-Aminobutanoate + CO2 | L-Glutamate <=> 4-Aminobutanoate + CO2 | inside | 4.1.1.15 | lp_3420 | -
L-Glutamate + NADP+ + H2O <=> 2-Oxoglutarate + Ammonia + NADPH + H+ | L-Glutamate + H2O + NADP+ <=> H+ + Ammonia + NADPH + 2-Oxoglutarate | inside | 1.4.1.4, 1.4.1.3, 1.4.1.13 | lp_1169 | -
2-Oxoglutarate + CoA + NAD+ <=> Succinyl-CoA + CO2 + NADH + H+ | NAD+ + 2-Oxoglutarate + CoA <=> H+ + NADH + Succinyl-CoA + CO2 | inside | 1.2.4.2, 2.3.1.61, 1.8.1.4 | lp_2151 | -
L-Aspartate + 2-Oxoglutarate <=> Oxaloacetate + L-Glutamate | L-Aspartate + 2-Oxoglutarate <=> L-Glutamate + Oxaloacetate | inside | 2.6.1.1 | lp_1280 | -
ATP + L-Glutamate + Ammonia <=> ADP + Orthophosphate + L-Glutamine | L-Glutamate + Ammonia + ATP <=> ADP + Orthophosphate + L-Glutamine | inside | 6.3.1.2 | lp_1581 | -
ATP + Oxaloacetate <=> ADP + Phosphoenolpyruvate + CO2 | ATP + Oxaloacetate <=> Phosphoenolpyruvate + ADP + CO2 | inside | 4.1.1.49 | lp_3418 | -
ATP + Pyruvate + H2O <=> AMP + Phosphoenolpyruvate + Orthophosphate | H2O + ATP + Pyruvate <=> Phosphoenolpyruvate + AMP + Orthophosphate | inside | 2.7.9.2 | lp_1912 | -
2-Phospho-D-glycerate <=> Phosphoenolpyruvate + H2O | 2-Phospho-D-glycerate <=> Phosphoenolpyruvate + H2O | inside | 4.2.1.11 | lp_0792 or lp_1920 | -
ATP + Pyruvate <=> ADP + Phosphoenolpyruvate | ATP + Pyruvate <=> Phosphoenolpyruvate + ADP | inside | 2.7.1.40 | lp_1897 | -
(S)-Malate + NAD+ <=> Oxaloacetate + NADH + H+ | NAD+ + (S)-Malate <=> H+ + NADH + Oxaloacetate | inside | 1.1.1.37, 1.1.1.299 | lp_1082 or lp_3150 | -
ATP + Pyruvate + HCO3- <=> ADP + Orthophosphate + Oxaloacetate | ATP + Pyruvate + HCO3- <=> ADP + Orthophosphate + Oxaloacetate | inside | 6.4.1.1 | lp_2136 or (lp_2136 and lp_1678) | -
(3S)-Citryl-CoA <=> Acetyl-CoA + Oxaloacetate | (3S)-Citryl-CoA <=> Oxaloacetate + Acetyl-CoA | inside | 4.1.3.34 | lp_1108 | -
ATP + Acetyl-CoA + HCO3- <=> ADP + Orthophosphate + Malonyl-CoA | ATP + HCO3- + Acetyl-CoA <=> ADP + Malonyl-CoA + Orthophosphate | inside | 6.4.1.2 | lp_0589 | -
Pyruvate + CoA + NAD+ <=> Acetyl-CoA + CO2 + NADH + H+ | NAD+ + Pyruvate + CoA <=> H+ + NADH + CO2 + Acetyl-CoA | inside | 1.2.4.1, 2.3.1.12, 1.8.1.4 | lp_2154 or lp_2151 or lp_2152 or lp_2153 | -
Acetyl-CoA + Orthophosphate <=> CoA + Acetyl phosphate | Orthophosphate + Acetyl-CoA <=> Acetyl phosphate + CoA | inside | 2.3.1.8 | lp_0807 | -
ATP + Acetate <=> ADP + Acetyl phosphate | Acetate + ATP <=> ADP + Acetyl phosphate | inside | 2.7.2.1, 2.7.2.15 | lp_0310 or lp_2242 or lp_0210 | -
Acetyl-CoA + Formate <=> CoA + Pyruvate | Formate + Acetyl-CoA <=> Pyruvate + CoA | inside | 2.3.1.54 | lp_3313 | -
(R)-Lactate + NAD+ <=> Pyruvate + NADH + H+ | NAD+ + (R)-Lactate <=> H+ + NADH + Pyruvate | inside | 1.1.1.28 | lp_2057 or lp_0874 | -
2-Aminoethylphosphonate + Pyruvate <=> Phosphonoacetaldehyde + L-Alanine | Pyruvate + 2-Aminoethylphosphonate <=> Phosphonoacetaldehyde + L-Alanine | inside | 2.6.1.37 | lp_0710 | -
Phosphonoacetaldehyde + H2O <=> Acetaldehyde + Orthophosphate | H2O + Phosphonoacetaldehyde <=> Acetaldehyde + Orthophosphate | inside | 3.11.1.1 | lp_0711 | -
Acetaldehyde + NAD+ + H2O <=> Acetate + NADH + H+ | H2O + Acetaldehyde + NAD+ <=> H+ + Acetate + NADH | inside | 1.2.1.5, 1.2.1.3 | lp_1665 or lp_2873 | -
O-Acetyl-L-serine + Hydrogen sulfide <=> L-Cysteine + Acetate | Hydrogen sulfide + O-Acetyl-L-serine <=> Acetate + L-Cysteine | inside | 2.5.1.65, 2.5.1.47 | lp_2536 or lp_0256 | -
Ethanol + NAD+ <=> Acetaldehyde + NADH + H+ | NAD+ + Ethanol <=> H+ + Acetaldehyde + NADH | inside | 1.1.1.71, 1.1.1.1 | lp_1665 or lp_2873 | -
(S)-Lactate + NAD+ <=> Pyruvate + NADH + H+ | NAD+ + (S)-Lactate <=> H+ + NADH + Pyruvate | inside | 1.1.1.27 | lp_2349 or lp_1101 or lp_1245 or lp_0537 or lp_0350 | -
(S)-Malate + NAD+ <=> Pyruvate + CO2 + NADH + H+ | NAD+ + (S)-Malate <=> H+ + NADH + Pyruvate + CO2 | inside | 1.1.1.38, 1.1.1.39 | lp_1105 | -
L-Serine + Acetyl-CoA <=> O-Acetyl-L-serine + CoA | L-Serine + Acetyl-CoA <=> O-Acetyl-L-serine + CoA | inside | 2.3.1.30 | lp_0254 | -
ATP + 3-Phospho-D-glycerate <=> ADP + 3-Phospho-D-glyceroyl phosphate | ATP + 3-Phospho-D-glycerate <=> ADP + 3-Phospho-D-glyceroyl phosphate | inside | 2.7.2.3 | lp_0790 | -
D-Glyceraldehyde 3-phosphate + Orthophosphate + NAD+ <=> 3-Phospho-D-glyceroyl phosphate + NADH + H+ | NAD+ + Orthophosphate + D-Glyceraldehyde 3-phosphate <=> H+ + NADH + 3-Phospho-D-glyceroyl phosphate | inside | 1.2.1.59, 1.2.1.12 | lp_0789 | -
D-Glucose 1-phosphate <=> alpha-D-Glucose 6-phosphate | D-Glucose 1-phosphate <=> alpha-D-Glucose 6-phosphate | inside | 5.4.2.2, 5.4.2.5 | lp_0764 | -
alpha-D-Glucose 6-phosphate <=> beta-D-Glucose 6-phosphate | alpha-D-Glucose 6-phosphate <=> beta-D-Glucose 6-phosphate | inside | 5.3.1.9, 5.1.3.15 | lp_2502 | -
beta-D-Glucose 6-phosphate <=> beta-D-Fructose 6-phosphate | beta-D-Glucose 6-phosphate <=> beta-D-Fructose 6-phosphate | inside | 5.3.1.9 | lp_2502 | -
Sedoheptulose 7-phosphate + D-Glyceraldehyde 3-phosphate <=> D-Erythrose 4-phosphate + beta-D-Fructose 6-phosphate | Sedoheptulose 7-phosphate + D-Glyceraldehyde 3-phosphate <=> beta-D-Fructose 6-phosphate + D-Erythrose 4-phosphate | inside | 2.2.1.2 | lp_3539 | -
Sedoheptulose 1,7-bisphosphate <=> Glycerone phosphate + D-Erythrose 4-phosphate | Sedoheptulose 1,7-bisphosphate <=> Glycerone phosphate + D-Erythrose 4-phosphate | inside | 4.1.2.13 | lp_0330 | -
D-Fructose 1-phosphate <=> Glycerone phosphate + D-Glyceraldehyde | D-Fructose 1-phosphate <=> D-Glyceraldehyde + Glycerone phosphate | inside | 4.1.2.13 | lp_0330 | -
D-Glyceraldehyde 3-phosphate <=> Glycerone phosphate | D-Glyceraldehyde 3-phosphate <=> Glycerone phosphate | inside | 5.3.1.1 | lp_0791 | -
beta-D-Fructose 1,6-bisphosphate <=> Glycerone phosphate + D-Glyceraldehyde 3-phosphate | beta-D-Fructose 1,6-bisphosphate <=> Glycerone phosphate + D-Glyceraldehyde 3-phosphate | inside | 4.1.2.13 | lp_0330 | -
D-Fructose 1,6-bisphosphate <=> Glycerone phosphate + D-Glyceraldehyde 3-phosphate | D-Fructose 1,6-bisphosphate <=> Glycerone phosphate + D-Glyceraldehyde 3-phosphate | inside | 4.1.2.13 | lp_0330 | -
L-Rhamnulose 1-phosphate <=> Glycerone phosphate + (S)-Lactaldehyde | L-Rhamnulose 1-phosphate <=> Glycerone phosphate + (S)-Lactaldehyde | inside | 4.1.2.19 | lp_3592 | -
Sedoheptulose 7-phosphate + D-Glyceraldehyde 3-phosphate <=> D-Ribose 5-phosphate + D-Xylulose 5-phosphate | Sedoheptulose 7-phosphate + D-Glyceraldehyde 3-phosphate <=> D-Xylulose 5-phosphate + D-Ribose 5-phosphate | inside | 2.2.1.1 | lp_3538 or lp_3135 or lp_0491 or lp_1083 | -
D-Ribose 5-phosphate <=> D-Ribulose 5-phosphate | D-Ribose 5-phosphate <=> D-Ribulose 5-phosphate | inside | 5.3.1.6 | lp_0602 | -
6-Phospho-D-gluconate + NAD+ <=> D-Ribulose 5-phosphate + CO2 + NADH + H+ | NAD+ + 6-Phospho-D-gluconate <=> H+ + NADH + D-Ribulose 5-phosphate + CO2 | inside | 1.1.1.343, 1.1.1.351 | lp_1541 or lp_1251 | -
D-Ribulose 5-phosphate <=> D-Xylulose 5-phosphate | D-Ribulose 5-phosphate <=> D-Xylulose 5-phosphate | inside | 5.1.3.1 | lp_1621 | -
L-Ribulose 5-phosphate <=> D-Xylulose 5-phosphate | L-Ribulose 5-phosphate <=> D-Xylulose 5-phosphate | inside | 5.1.3.4 | lp_3555 | -
D-Fructose 6-phosphate + D-Glyceraldehyde 3-phosphate <=> D-Erythrose 4-phosphate + D-Xylulose 5-phosphate | D-Fructose 6-phosphate + D-Glyceraldehyde 3-phosphate <=> D-Xylulose 5-phosphate + D-Erythrose 4-phosphate | inside | 2.2.1.1 | lp_3135 or lp_3538 or lp_0491 or lp_1083 | -
beta-D-Fructose 6-phosphate + D-Glyceraldehyde 3-phosphate <=> D-Erythrose 4-phosphate + D-Xylulose 5-phosphate | beta-D-Fructose 6-phosphate + D-Glyceraldehyde 3-phosphate <=> D-Xylulose 5-phosphate + D-Erythrose 4-phosphate | inside | 2.2.1.1 | lp_3135 or lp_0491 or lp_3538 or lp_1083 | -
6-Phospho-D-gluconate + NADP+ <=> D-Ribulose 5-phosphate + CO2 + NADPH + H+ | NADP+ + 6-Phospho-D-gluconate <=> H+ + NADPH + D-Ribulose 5-phosphate + CO2 | inside | 1.1.1.44, 1.1.1.351 | lp_1541 or lp_1251 | -
ATP + D-Ribose 5-phosphate <=> AMP + 5-Phospho-alpha-D-ribose 1-diphosphate | ATP + D-Ribose 5-phosphate <=> AMP + 5-Phospho-alpha-D-ribose 1-diphosphate | inside | 2.7.6.1 | lp_2166 or lp_0471 | -
ATP + beta-D-Fructose 6-phosphate <=> ADP + beta-D-Fructose 1,6-bisphosphate | ATP + beta-D-Fructose 6-phosphate <=> beta-D-Fructose 1,6-bisphosphate + ADP | inside | 2.7.1.11 | lp_1898 | -
alpha-D-Glucose 6-phosphate <=> beta-D-Fructose 6-phosphate | alpha-D-Glucose 6-phosphate <=> beta-D-Fructose 6-phosphate | inside | 5.3.1.9 | lp_2502 | -
beta-D-Glucose 6-phosphate + NADP+ <=> D-Glucono-1,5-lactone 6-phosphate + NADPH + H+ | beta-D-Glucose 6-phosphate + NADP+ <=> D-Glucono-1,5-lactone 6-phosphate + H+ + NADPH | inside | 1.1.1.49, 1.1.1.363 | lp_2681 | -
ATP + beta-D-Glucose <=> ADP + beta-D-Glucose 6-phosphate | ATP + beta-D-Glucose <=> beta-D-Glucose 6-phosphate + ADP | inside | 2.7.1.2, 2.7.1.1 | lp_1573 | -
ATP + alpha-D-Glucose <=> ADP + alpha-D-Glucose 6-phosphate | alpha-D-Glucose + ATP <=> ADP + alpha-D-Glucose 6-phosphate | inside | 2.7.1.2, 2.7.1.1 | lp_1573 | -
5-(N-Methyl-4,5-dihydro-1H-pyrrol-2-yl)pyridin-2-ol + H2O <=> 6-Hydroxypseudooxynicotine | H2O + 5-(N-Methyl-4,5-dihydro-1H-pyrrol-2-yl)pyridin-2-ol <=> 6-Hydroxypseudooxynicotine | inside | 1.5.3.5, 1.5.3.6 | - | -
4-Carboxy-2-hydroxy-6-methoxy-6-oxohexa-2,4-dienoate <=> 2-Pyrone-4,6-dicarboxylate + Methanol | 4-Carboxy-2-hydroxy-6-methoxy-6-oxohexa-2,4-dienoate <=> 2-Pyrone-4,6-dicarboxylate + Methanol | inside | - | - | -
2,3-Dihydroxybenzoate <=> Catechol + CO2 | 2,3-Dihydroxybenzoate <=> Catechol + CO2 | inside | 4.1.1.46 | lp_3427 | -
(2R,3R)-3-Methylglutamyl-5-semialdehyde-N6-lysine <=> L-Pyrrolysine + H2O | (2R,3R)-3-Methylglutamyl-5-semialdehyde-N6-lysine <=> H2O + L-Pyrrolysine | inside | - | - | -
beta-1,2,3,4,5,6-Hexachlorocyclohexane + H2O <=> beta-2,3,4,5,6-Pentachlorocyclohexanol + Hydrochloric acid | H2O + beta-1,2,3,4,5,6-Hexachlorocyclohexane <=> beta-2,3,4,5,6-Pentachlorocyclohexanol + Hydrochloric acid | inside | 3.8.1.5 | lp_1774 | -
2,4,5-Trichloro-2,5-cyclohexadiene-1-ol <=> 2,5-Dichlorophenol + Hydrochloric acid | 2,4,5-Trichloro-2,5-cyclohexadiene-1-ol <=> 2,5-Dichlorophenol + Hydrochloric acid | inside | - | - | -
Chloroacetic acid + H2O <=> Glycolate + Hydrochloric acid | H2O + Chloroacetic acid <=> Glycolate + Hydrochloric acid | inside | 3.8.1.3, 3.8.1.2 | lp_2835 | -
1,2-Dichloroethane + H2O <=> 2-Chloroethanol + Hydrochloric acid | H2O + 1,2-Dichloroethane <=> Hydrochloric acid + 2-Chloroethanol | inside | 3.8.1.5 | lp_1774 | -
2-Chloro-2,5-dihydro-5-oxofuran-2-acetate <=> cis-4-Carboxymethylenebut-2-en-4-olide + Hydrochloric acid | 2-Chloro-2,5-dihydro-5-oxofuran-2-acetate <=> cis-4-Carboxymethylenebut-2-en-4-olide + Hydrochloric acid | inside | - | - | -
2,4,5-Trichloro-2,5-cyclohexadiene-1-ol + H2O <=> 2,5-Dichloro-2,5-cyclohexadiene-1,4-diol + Hydrochloric acid | H2O + 2,4,5-Trichloro-2,5-cyclohexadiene-1-ol <=> 2,5-Dichloro-2,5-cyclohexadiene-1,4-diol + Hydrochloric acid | inside | 3.8.1.5 | lp_1774 | -
cis-1,3-Dichloropropene + H2O <=> cis-3-Chloro-2-propene-1-ol + Hydrochloric acid | H2O + cis-1,3-Dichloropropene <=> cis-3-Chloro-2-propene-1-ol + Hydrochloric acid | inside | 3.8.1.5 | lp_1774 | -
1,2,4-Trichlorobenzene + Hydrochloric acid <=> 1,3,4,6-Tetrachloro-1,4-cyclohexadiene | Hydrochloric acid + 1,2,4-Trichlorobenzene <=> 1,3,4,6-Tetrachloro-1,4-cyclohexadiene | inside | - | - | -
1,3,4,6-Tetrachloro-1,4-cyclohexadiene + H2O <=> 2,4,5-Trichloro-2,5-cyclohexadiene-1-ol + Hydrochloric acid | H2O + 1,3,4,6-Tetrachloro-1,4-cyclohexadiene <=> 2,4,5-Trichloro-2,5-cyclohexadiene-1-ol + Hydrochloric acid | inside | 3.8.1.5 | lp_1774 | -
trans-1,3-Dichloropropene + H2O <=> trans-3-Chloro-2-propene-1-ol + Hydrochloric acid | H2O + trans-1,3-Dichloropropene <=> trans-3-Chloro-2-propene-1-ol + Hydrochloric acid | inside | 3.8.1.5 | lp_1774 | -
beta-2,3,4,5,6-Pentachlorocyclohexanol + H2O <=> beta-2,3,5,6-Tetrachloro-1,4-cyclohexanediol + Hydrochloric acid | H2O + beta-2,3,4,5,6-Pentachlorocyclohexanol <=> beta-2,3,5,6-Tetrachloro-1,4-cyclohexanediol + Hydrochloric acid | inside | 3.8.1.5 | lp_1774 | -
trans-3-Chloro-2-propene-1-ol + NAD+ <=> trans-3-Chloroallyl aldehyde + NADH + H+ | trans-3-Chloro-2-propene-1-ol + NAD+ <=> H+ + trans-3-Chloroallyl aldehyde + NADH | inside | 1.1.1.1 | lp_1665 or lp_2873 | -
trans-3-Chloroallyl aldehyde + H2O <=> trans-3-Chloroacrylic acid + 2 H+ | H2O + trans-3-Chloroallyl aldehyde <=> 2 H+ + trans-3-Chloroacrylic acid | inside | 1.2.1.3 | lp_1665 or lp_2873 | -
cis-3-Chloro-2-propene-1-ol + NAD+ <=> cis-3-Chloroallyl aldehyde + NADH + H+ | cis-3-Chloro-2-propene-1-ol + NAD+ <=> H+ + NADH + cis-3-Chloroallyl aldehyde | inside | 1.1.1.1 | lp_2873 or lp_1665 | -
cis-3-Chloroallyl aldehyde + H2O <=> cis-3-Chloroacrylic acid + 2 H+ | H2O + cis-3-Chloroallyl aldehyde <=> 2 H+ + cis-3-Chloroacrylic acid | inside | 1.2.1.3 | lp_2873 or lp_1665 | -
(2-Naphthyl)methanol + NAD+ <=> 2-Naphthaldehyde + NADH + H+ | (2-Naphthyl)methanol + NAD+ <=> H+ + NADH + 2-Naphthaldehyde | inside | 1.1.1.1 | lp_2873 or lp_1665 | -
myo-Inositol + NAD+ <=> 2,4,6/3,5-Pentahydroxycyclohexanone + NADH + H+ | myo-Inositol + NAD+ <=> H+ + 2,4,6/3,5-Pentahydroxycyclohexanone + NADH | inside | 1.1.1.18 | lp_3612 or lp_3606 or lp_3608 | -
scyllo-Inositol + NADP+ <=> 2,4,6/3,5-Pentahydroxycyclohexanone + NADPH + H+ | NADP+ + scyllo-Inositol <=> H+ + 2,4,6/3,5-Pentahydroxycyclohexanone + NADPH | inside | 1.1.1.371 | lp_1161 | -
2,4,6/3,5-Pentahydroxycyclohexanone <=> 3D-3,5/4-Trihydroxycyclohexane-1,2-dione + H2O | 2,4,6/3,5-Pentahydroxycyclohexanone <=> H2O + 3D-3,5/4-Trihydroxycyclohexane-1,2-dione | inside | 4.2.1.44 | lp_3607 | -
N-Succinyl-LL-2,6-diaminoheptanedioate + H2O <=> Succinate + LL-2,6-Diaminoheptanedioate | H2O + N-Succinyl-LL-2,6-diaminoheptanedioate <=> LL-2,6-Diaminoheptanedioate + Succinate | inside | 3.5.1.18 | lp_1923 or lp_2855 | -
Succinate + NAD+ <=> Fumarate + NADH + H+ | Succinate + NAD+ <=> H+ + Fumarate + NADH | inside | 1.3.1.6 | lp_0146 or lp_1350 | -
(S)-Malate <=> Fumarate + H2O | (S)-Malate <=> H2O + Fumarate | inside | 4.2.1.2 | lp_1112 or lp_2830 or (lp_1090 and lp_1089) | -
Succinate semialdehyde + NADP+ + H2O <=> Succinate + NADPH + H+ | H2O + NADP+ + Succinate semialdehyde <=> H+ + Succinate + NADPH | inside | 1.2.1.79, 1.2.1.16 | lp_3092 | -
LL-2,6-Diaminoheptanedioate <=> meso-2,6-Diaminoheptanedioate | LL-2,6-Diaminoheptanedioate <=> meso-2,6-Diaminoheptanedioate | inside | 5.1.1.7 | lp_2185 | -
meso-2,6-Diaminoheptanedioate <=> L-Lysine + CO2 | meso-2,6-Diaminoheptanedioate <=> L-Lysine + CO2 | inside | 4.1.1.20 | lp_1713 | -
2-Carboxy-2,5-dihydro-5-oxofuran-2-acetate <=> 2-Oxo-2,3-dihydrofuran-5-acetate + CO2 | 2-Carboxy-2,5-dihydro-5-oxofuran-2-acetate <=> 2-Oxo-2,3-dihydrofuran-5-acetate + CO2 | inside | 4.1.1.44 | lp_2852 or lp_2853 | -
ATP + L-Homoserine <=> ADP + O-Phospho-L-homoserine | ATP + L-Homoserine <=> ADP + O-Phospho-L-homoserine | inside | 2.7.1.39 | lp_0572 | -
ATP + Propanoyl-CoA + HCO3- <=> ADP + Orthophosphate + (S)-Methylmalonyl-CoA | ATP + Propanoyl-CoA + HCO3- <=> ADP + Orthophosphate + (S)-Methylmalonyl-CoA | inside | 6.4.1.3 | lp_0590 | -
Glutathione + Formaldehyde <=> S-(Hydroxymethyl)glutathione | Formaldehyde + Glutathione <=> S-(Hydroxymethyl)glutathione | inside | 4.4.1.22 | - | -
1D-chiro-Inositol + NAD+ <=> 1-Keto-D-chiro-inositol + NADH + H+ | NAD+ + 1D-chiro-Inositol <=> H+ + 1-Keto-D-chiro-inositol + NADH | inside | 1.1.1.369 | lp_3606 | -
L-Rhamnose <=> L-Rhamnulose | L-Rhamnose <=> L-Rhamnulose | inside | 5.3.1.14 | lp_3593 | -
ATP + L-Rhamnulose <=> ADP + L-Rhamnulose 1-phosphate | L-Rhamnulose + ATP <=> ADP + L-Rhamnulose 1-phosphate | inside | 2.7.1.5 | lp_3595 | -
(S)-Malate <=> (S)-Lactate + CO2 | (S)-Malate <=> (S)-Lactate + CO2 | inside | 4.1.1.101 | lp_1118 | -
N-Methylmyosmine + H2O <=> Pseudooxynicotine | H2O + N-Methylmyosmine <=> Pseudooxynicotine | inside | - | - | -
(2R)-3-Sulfolactate + NAD+ <=> 3-Sulfopyruvate + NADH + H+ | (2R)-3-Sulfolactate + NAD+ <=> H+ + NADH + 3-Sulfopyruvate | inside | 1.1.1.37, 1.1.1.337 | lp_3150 or lp_1082 | -
4-Hydroxyphenylacetate + Oxygen + NADH + H+ <=> 3,4-Dihydroxyphenylacetate + NAD+ + H2O | Oxygen + H+ + 4-Hydroxyphenylacetate + NADH <=> H2O + 3,4-Dihydroxyphenylacetate + NAD+ | inside | 1.14.14.9 | lp_0070 | -
2,6-Dihydroxypseudooxynicotine <=> 2,6-Dihydroxy-N-methylmyosmine + H2O | 2,6-Dihydroxypseudooxynicotine <=> H2O + 2,6-Dihydroxy-N-methylmyosmine | inside | - | - | -
Trichloroethanol <=> Chloral | Trichloroethanol <=> Chloral | inside | - | - | -
alpha-D-Glucose <=> beta-D-Glucose | alpha-D-Glucose <=> beta-D-Glucose | inside | 5.1.3.3 | lp_1731 or lp_3487 | -
Chloroacetaldehyde + NAD+ + H2O <=> Chloroacetic acid + NADH + H+ | H2O + NAD+ + Chloroacetaldehyde <=> H+ + NADH + Chloroacetic acid | inside | 1.2.1.3 | lp_2873 or lp_1665 | -
1-Hydroxymethylnaphthalene + NAD+ <=> 1-Naphthaldehyde + NADH + H+ | 1-Hydroxymethylnaphthalene + NAD+ <=> H+ + 1-Naphthaldehyde + NADH | inside | 1.1.1.1 | lp_1665 or lp_2873 | -
9alpha-Hydroxyandrosta-1,4-diene-3,17-dione <=> 3-Hydroxy-9,10-secoandrosta-1,3,5(10)-triene-9,17-dione | 9alpha-Hydroxyandrosta-1,4-diene-3,17-dione <=> 3-Hydroxy-9,10-secoandrosta-1,3,5(10)-triene-9,17-dione | inside | - | - | -
2 2,3,6-Trihydroxypyridine + 2 Oxygen <=> Blue pigment + 2 Hydrogen peroxide | 2 Oxygen + 2 2,3,6-Trihydroxypyridine <=> Blue pigment + 2 Hydrogen peroxide | inside | - | - | -
Pyridoxine + NADP+ <=> Pyridoxal + NADPH + H+ | NADP+ + Pyridoxine <=> H+ + NADPH + Pyridoxal | inside | 1.1.1.65 | lp_0137 | -
ATP + Sulfate <=> Diphosphate + Adenylyl sulfate | ATP + Sulfate <=> Diphosphate + Adenylyl sulfate | inside | 2.7.7.4 | lp_1378 | -
3'-Phosphoadenylyl sulfate + H2O <=> Adenylyl sulfate + Orthophosphate | H2O + 3'-Phosphoadenylyl sulfate <=> Orthophosphate + Adenylyl sulfate | inside | 3.1.3.7 | lp_1380 or lp_2279 | -
ATP + Adenylyl sulfate <=> ADP + 3'-Phosphoadenylyl sulfate | ATP + Adenylyl sulfate <=> ADP + 3'-Phosphoadenylyl sulfate | inside | 2.7.1.25 | lp_1379 | -
D-Allose 6-phosphate <=> D-Allulose 6-phosphate | D-Allose 6-phosphate <=> D-Allulose 6-phosphate | inside | 5.3.1.6 | lp_0602 or lp_0354 | -
1-Carboxybiuret <=> Biuret + CO2 | 1-Carboxybiuret <=> CO2 + Biuret | inside | - | - | -
ATP + D-Fructose 6-phosphate <=> ADP + D-Fructose 1,6-bisphosphate | ATP + D-Fructose 6-phosphate <=> ADP + D-Fructose 1,6-bisphosphate | inside | 2.7.1.11 | lp_1898 | -
L-Serine + 5,6,7,8-Tetrahydromethanopterin <=> 5,10-Methylenetetrahydromethanopterin + Glycine + H2O | 5,6,7,8-Tetrahydromethanopterin + L-Serine <=> 5,10-Methylenetetrahydromethanopterin + Glycine + H2O | inside | 2.1.2.1 | lp_2375 | -
5,10-Methylenetetrahydrofolate + Glycine + H2O <=> Tetrahydrofolate + L-Serine | Glycine + H2O + 5,10-Methylenetetrahydrofolate <=> L-Serine + Tetrahydrofolate | inside | 2.1.2.1 | lp_2375 | -
Tetrahydrofolate + Formate + ATP <=> ADP + Orthophosphate + 10-Formyltetrahydrofolate | ATP + Formate + Tetrahydrofolate <=> ADP + Orthophosphate + 10-Formyltetrahydrofolate | inside | 6.3.4.3 | lp_1779 | -

Genes: lp_0589, lp_2535, lp_0571, lp_3266, lp_3170, lp_0597, lp_0764, lp_2502, lp_1665, lp_2873, lp_3427, lp_3418, lp_2375, lp_2151, lp_1912, lp_1774, lp_1082, lp_3150, lp_2154, lp_2152, lp_2153, lp_0330, lp_3555, lp_0310, lp_2242, lp_0210, lp_3612, lp_3606, lp_3608, lp_0791, lp_1923, lp_2855, lp_2852, lp_2853, lp_2136, lp_1678, lp_0807, lp_2185, lp_1573, lp_1541, lp_1251, lp_0609, lp_3420, lp_3539, lp_0146, lp_1350, lp_0602, lp_0572, lp_0590, lp_2835, lp_0203, lp_2681, lp_2057, lp_0874, lp_0711, lp_0710, lp_3593, lp_1161, lp_1169, lp_0790, lp_1621, lp_3592, lp_2570, lp_1346, lp_3595, lp_1118, lp_1112, lp_2830, lp_1090, lp_1089, lp_3538, lp_3135, lp_0491, lp_1083, lp_1779, lp_1280, lp_1380, lp_2279, lp_3313, lp_1713, lp_2349, lp_1101, lp_1245, lp_0537, lp_0350, lp_0070, lp_1898, lp_1731, lp_3487, lp_0792, lp_1920, lp_1874, lp_3607, lp_1105, lp_1897, lp_1379, lp_0254, lp_0137, lp_0204, lp_0979, lp_2536, lp_0256, lp_1378, lp_0354, lp_2685, lp_2123, lp_3092, lp_0789, lp_2166, lp_0471, lp_1108, lp_1581

Subsystem: Microbial metabolism in diverse environments